filtered-Reactions.tbl (DriesClose/Validation-PaRMMoSaHN): bile acids deconjugation
Organism: an organism or community that the file does not name
6 reactions and 1 gene.

1. Taurocholate amidohydrolase (rxn02015_c0), EC 3.5.1.74
   H2O + Taurocholate → Taurine + Cholate  (extracellular space)
   Genes: MAHDIM_10435
   KEGG R02797; MetaNetX MNXR107729

2. Glycochenodeoxycholate amidohydrolase (rxn02795_c0), EC 3.5.1.24
   H2O + Glycochenodeoxycholate → Glycine + Chenodiol  (extracellular space)
   Genes: MAHDIM_10435
   KEGG R03975; MetaNetX MNXR108562

3. chenodeoxycholoyltaurine amidohydrolase (rxn02796_c0), EC 3.5.1.74
   H2O + Taurochenodeoxycholate → Taurine + Chenodiol  (extracellular space)
   Genes: MAHDIM_10435
   KEGG R03977; MetaNetX MNXR108563

4. Glycodeoxycholate amidohydrolase (rxn03094_c0), EC 3.5.1.24
   H2O + Glycodeoxycholate ⇌ Glycine + Deoxycholate  (cytosol)
   Genes: MAHDIM_10435
   KEGG R04486; MetaNetX MNXR108918

5. Taurodeoxycholate amidohydrolase (rxn03095_c0), EC 3.5.1.24
   H2O + Taurodeoxycholate ⇌ Taurine + Deoxycholate  (cytosol)
   Genes: MAHDIM_10435
   KEGG R04487; MetaNetX MNXR108919

6. Glycocholate amidohydrolase (rxn04068_c0), EC 3.5.1.24
   H2O + Glycocholate → Cholate + Glycine  (extracellular space)
   Genes: MAHDIM_10435
   KEGG R05835; MetaNetX MNXR109872